Pathway: Sulfur relay system - Brevundimonas sp. MF30-B
KEGG pathway brf04122
Organism: Brevundimonas sp. MF30-B (Prokaryotes > Bacteria > Alphaproteobacteria > Brevundimonas)
The steps and any description are KEGG's general ones. This genome's genes are matched to them by orthology.
Only part of this genome's gene assignments is listed here.
Class: Genetic Information Processing > Folding, sorting and degradation

Interactions and regulation (reference wiring, genes placed by orthology)
Key: -> activation, -| inhibition, => induced expression, =| repressed expression, --- binding, -+- dissociation, ..> indirect effect, -/- lost interaction, ... state change.
E4M01_07700 [iscS] -> moeB

Genes
mnmA (E4M01_06635): tRNA 2-thiouridine(34) synthase MnmA [K00566; EC 2.8.1.13]
thiS (E4M01_09585): sulfur carrier protein [K03154]
E4M01_07700: cysteine desulfurase [K04487; EC 2.8.1.7]
moeB (E4M01_04740): molybdopterin-synthase adenylyltransferase MoeB [K21029; EC 2.7.7.80]
